Lactobacillus casei strain Lc1542 (Tjmoutinho/Lactobacillus): Citrate cycle (TCA cycle)
Organism: Lacticaseibacillus casei
3 reactions and 2 genes.
The model file names no subsystems; reactions are grouped by the subsystem or pathway that their identifiers have in BiGG, VMH, KEGG or MetaCyc, so a group may be only a fragment of its pathway.

1. (S)-malate hydro-lyase (fumarate-forming), EC 4.2.1.2
   L-Malate <=> H2O + Fumarate  (cytosol)
   Genes: 1582__SBML_DOT0SBML_DOT__peg_._2578

2. 3-Carboxy-1-hydroxypropyl-ThPP:lipoamde, EC 1.2.4.2
   Lipoamide + 3-Carboxy-1-hydroxypropyl-ThPP <=> TPP + S-Succinyldihydrolipoamide  (cytosol)
   Genes: 1582__SBML_DOT0SBML_DOT__peg_._2381

3. 2-Oxoglutarate:Thiamin diphosphate 2-oxidoreductase(decarboxylating, EC 1.2.4.2
   2-Oxoglutarate + TPP + H+ => CO2 + 3-Carboxy-1-hydroxypropyl-ThPP  (cytosol)
   Genes: 1582__SBML_DOT0SBML_DOT__peg_._2381